EMBL GEMs Eubacterium plexicaudatum ASF492: Carbohydrates and related molecules
Organism: Eubacterium plexicaudatum ASF492
7 reactions and 3 genes.
The model file names no subsystems; reactions are grouped by the subsystem or pathway that their identifiers have in BiGG, VMH, KEGG or MetaCyc, so a group may be only a fragment of its pathway.

1. Beta glucosidase  cellobiose, EC 3.2.1.21, 3.2.1.74
   H2O + Cellobiose => 2 D-Glucose  (extracellular space)
   Genes: WP_004053895.1

2. Beta glucosidase  methyl alpha D glucoside, EC 3.2.1.21
   H2O + Alpha Methyl D glucoside => D-Glucose + Methanol  (extracellular space)
   Genes: WP_004053895.1

3. Beta glucosidase, EC 3.2.1.21
   H2O + Beta Methylglucoside => D-Glucose + Methanol  (extracellular space)
   Genes: WP_004053895.1

4. Glyoxalate carboligase, EC 4.1.1.47
   2 Glyoxylate + H+ => CO2 + 2 Hydroxy 3 oxopropanoate  (cytosol)

5. 2 hydroxy 3 oxopropionate reductase  NAD, EC 1.1.1, 1.1.1.60
   (R)-Glycerate + Nicotinamide adenine dinucleotide <=> H+ + Nicotinamide adenine dinucleotide - reduced + 2 Hydroxy 3 oxopropanoate  (cytosol)

6. Maltodextrin glucosidase  dextrin
   2 H2O + Dextrin => 2 D-Glucose  (cytosol)
   Genes: WP_004058305.1

7. Salicin 6 phosphate glucohydrolase, EC 3.2.1.86
   H2O + Salicin 6-phosphate => D-Glucose 6-phosphate + 2 Hydroxymethyl phenol  (cytosol)
   Genes: WP_004067096.1